# Phosphatidylcholine Biosynthesis PC(22:4(7Z,10Z,13Z,16Z)/22:5(4Z,7Z,10Z,13Z,16Z)) (SMP0080845, PW081861)

Organism: Bos taurus
Category: Metabolite Pathway / Metabolic
Propagated by homology from SMP0014906

## Description
Phosphatidylcholines (PC) are a class of phospholipids that incorporate a phosphocholine headgroup into a diacylglycerol backbone. They are the most abundant phospholipid in eukaryotic cell membranes and has both structural and signalling roles. In eukaryotes, there exist two phosphatidylcholine biosynthesis pathways: the Kennedy pathway and the methylation pathway. The Kennedy pathway begins with the direct phosphorylation of free choline into phosphocholine followed by conversion into CDP-choline and subsequently phosphatidylcholine. It is the major synthesis route in animals. The methylation pathway involves the 3 successive methylations of phosphatidylethanolamine to form phosphatidylcholine. The first reaction of the Kennedy pathway involves the cytosol-localized enzyme choline/ethanolamine kinase catalyzing the conversion of choline into phosphocholine. Second, choline-phosphate cytidylyltransferase, localized to the endoplasmic reticulum membrane, catalyzes the conversion of phosphocholine to CDP-choline. Last, choline/ethanolaminephosphotransferase catalyzes phosphatidylcholine biosynthesis from CDP-choline. It requires either magnesium or manganese ions as cofactors. A parallel Kennedy pathway forms phosphatidylethanolamine from ethanolamine - the only difference being a different enzyme, ethanolamine-phosphate cytidylyltransferase, catalyzing the second step. Phosphatidylethanolamine is also synthesized from phosphatidylserine in the mitochondrial membrane by phosphatidylserine decarboxylase. Phosphatidylethanolamine funnels into the methylation pathway in which phosphatidylethanolamine N-methyltransferase (PEMT) then catalyzes three sequential N-methylation steps to convert phosphatidylethanolamine to phosphatidylcholine. PEMT uses S-adenosyl-L-methionine as a methyl donor.

## Reactions and transport
1. PS(22:4(7Z,10Z,13Z,16Z)/22:5(4Z,7Z,10Z,13Z,16Z)) => PE(22:4(7Z,10Z,13Z,16Z)/22:5(4Z,7Z,10Z,13Z,16Z)) + Carbon dioxide; enzyme: Phosphatidylserine decarboxylase proenzyme, mitochondrial (PISD)
2. Transport: PE(22:4(7Z,10Z,13Z,16Z)/22:5(4Z,7Z,10Z,13Z,16Z)) [Mitochondrial Inner Membrane] => PE(22:4(7Z,10Z,13Z,16Z)/22:5(4Z,7Z,10Z,13Z,16Z)) [Mitochondrial membrane]
3. Transport: PE(22:4(7Z,10Z,13Z,16Z)/22:5(4Z,7Z,10Z,13Z,16Z)) [Endoplasmic Reticulum Membrane] => PE(22:4(7Z,10Z,13Z,16Z)/22:5(4Z,7Z,10Z,13Z,16Z)) [Mitochondrial membrane]
4. PE(22:4(7Z,10Z,13Z,16Z)/22:5(4Z,7Z,10Z,13Z,16Z)) + S-Adenosylmethionine => S-Adenosylhomocysteine + PE-NMe(22:4(7Z,10Z,13Z,16Z)/22:5(4Z,7Z,10Z,13Z,16Z)); enzyme: Phosphatidylethanolamine N-methyltransferase (PEMT)
5. PE-NMe(22:4(7Z,10Z,13Z,16Z)/22:5(4Z,7Z,10Z,13Z,16Z)) + S-Adenosylmethionine => S-Adenosylhomocysteine + PE-NMe2(22:4(7Z,10Z,13Z,16Z)/22:5(4Z,7Z,10Z,13Z,16Z)); enzyme: Phosphatidylethanolamine N-methyltransferase (PEMT); EC 2.1.1.71
6. PE-NMe2(22:4(7Z,10Z,13Z,16Z)/22:5(4Z,7Z,10Z,13Z,16Z)) + S-Adenosylmethionine => S-Adenosylhomocysteine + PC(22:4(7Z,10Z,13Z,16Z)/22:5(4Z,7Z,10Z,13Z,16Z)); enzyme: Phosphatidylethanolamine N-methyltransferase (PEMT); EC 2.1.1.71
7. Transport: PC(22:4(7Z,10Z,13Z,16Z)/22:5(4Z,7Z,10Z,13Z,16Z)) [Endoplasmic Reticulum Membrane] => PC(22:4(7Z,10Z,13Z,16Z)/22:5(4Z,7Z,10Z,13Z,16Z)) [Mitochondrial membrane]
8. Ethanolamine + Adenosine triphosphate => Adenosine diphosphate + Hydrogen Ion + O-Phosphoethanolamine; enzyme: Choline kinase alpha (CHKA); EC 2.7.1.82
9. Cytidine triphosphate + O-Phosphoethanolamine => CDP-Ethanolamine + Pyrophosphate; enzyme: Ethanolamine-phosphate cytidylyltransferase (PCYT2); EC 2.7.7.14
10. DG(22:4(7Z,10Z,13Z,16Z)/22:5(4Z,7Z,10Z,13Z,16Z)/0:0) + CDP-Ethanolamine => Cytidine monophosphate + PE(22:4(7Z,10Z,13Z,16Z)/22:5(4Z,7Z,10Z,13Z,16Z)); enzyme: Ethanolaminephosphotransferase 1 (SELENOI)
11. Choline + Adenosine triphosphate => Adenosine diphosphate + Phosphorylcholine; enzyme: Choline kinase alpha (CHKA)
12. Cytidine triphosphate + Phosphorylcholine => CDP-Choline + Pyrophosphate; enzyme: Ethanolamine-phosphate cytidylyltransferase (PCYT2); EC 2.7.7.15
13. DG(22:4(7Z,10Z,13Z,16Z)/22:5(4Z,7Z,10Z,13Z,16Z)/0:0) + CDP-Choline => Cytidine monophosphate + Hydrogen Ion + PC(22:4(7Z,10Z,13Z,16Z)/22:5(4Z,7Z,10Z,13Z,16Z)); enzyme: Ethanolaminephosphotransferase 1 (SELENOI)

## Proteins
Phosphatidylethanolamine N-methyltransferase (PEMT, Q7YRH6); Phosphatidylserine decarboxylase proenzyme, mitochondrial (PISD, Q58DH2); Ethanolamine-phosphate cytidylyltransferase (PCYT2, Q5EA75); Choline kinase alpha (CHKA, F1MI39); Ethanolaminephosphotransferase 1 (SELENOI, Q17QM4)

## Metabolites
Adenosine diphosphate; Adenosine triphosphate; CDP-Choline; CDP-Ethanolamine; Carbon dioxide; Choline; Cytidine monophosphate; Cytidine triphosphate; DG(22:4(7Z,10Z,13Z,16Z)/22:5(4Z,7Z,10Z,13Z,16Z)/0:0); Ethanolamine; Hydrogen Ion; O-Phosphoethanolamine; PC(22:4(7Z,10Z,13Z,16Z)/22:5(4Z,7Z,10Z,13Z,16Z)); PE(22:4(7Z,10Z,13Z,16Z)/22:5(4Z,7Z,10Z,13Z,16Z)); PE-NMe(22:4(7Z,10Z,13Z,16Z)/22:5(4Z,7Z,10Z,13Z,16Z)); PE-NMe2(22:4(7Z,10Z,13Z,16Z)/22:5(4Z,7Z,10Z,13Z,16Z)); PS(22:4(7Z,10Z,13Z,16Z)/22:5(4Z,7Z,10Z,13Z,16Z)); Phosphorylcholine; Pyrophosphate; S-Adenosylhomocysteine; S-Adenosylmethionine

## References
PMID 16305752, PMID 19393038, PMID 6859873